One subsystem of B_producta (DriesClose/Validation-PaRMMoSaHN), a genome-scale metabolic model of an organism or community that the file does not name: 30 reactions and 19 genes.

reaction | equation | compartment | EC | gene rule | PMID
ATP:butanoate 1-phosphotransferase | ATP + Butyrate ⇌ ADP + Butanoylphosphate | cytosol | 2.7.2.14, 2.7.2.7 | OCPOBL_18940 or OCPOBL_21670 | -
butanoyl-CoA:phosphate butanoyltransferase | Phosphate + Butyryl-CoA ⇌ CoA + Butanoylphosphate | cytosol | 2.3.1.19 | - | -
(S)-3-Hydroxybutanoyl-CoA:NAD+ oxidoreductase | NAD + (S)-3-Hydroxybutyryl-CoA ⇌ H+ + NADH + Acetoacetyl-CoA | cytosol | 1.1.1.35 | OCPOBL_18975 | -
Acetyl-CoA:acetyl-CoA C-acetyltransferase | 2 Acetyl-CoA ⇌ CoA + Acetoacetyl-CoA | cytosol | 2.3.1.16, 2.3.1.9 | OCPOBL_18985 | -
(S)-3-Hydroxybutanoyl-CoA hydro-lyase | (S)-3-Hydroxybutyryl-CoA ⇌ H2O + Crotonyl-CoA | cytosol | 4.2.1.55 | OCPOBL_18980 | -
(3R)-3-Hydroxybutanoyl-CoA hydro-lyase | (R)-3-Hydroxybutanoyl-CoA ⇌ H2O + Crotonyl-CoA | cytosol | 4.2.1.55 | OCPOBL_18980 | -
rxn03874 | H2O + H+ + Crotonyl-CoA ⇌ 3-Hydroxybutanoyl-CoA | cytosol | 4.2.1.55 | OCPOBL_18980 | -
Butyryl-CoA dehydrogenase (Etf complex) | 2 NADH + Crotonyl-CoA + 2 Oxidizedferredoxin → 2 NAD + Butyryl-CoA + 2 Reducedferredoxin | cytosol | 1.3.1.109 | OCPOBL_18970 | -
butanoyl-CoA:acetyl-CoA C-butanoyltransferase | Acetyl-CoA + Butyryl-CoA ⇌ CoA + 3-Oxohexanoyl-CoA | cytosol | 2.3.1.9, 2.3.1.16 | OCPOBL_18985 | -
(S)-Hydroxyhexanoyl-CoA:NAD+ oxidoreductase | NAD + (S)-Hydroxyhexanoyl-CoA ⇌ H+ + NADH + 3-Oxohexanoyl-CoA | cytosol | 1.1.1.35 | OCPOBL_18975 | -
pyruvate ferredoxin oxidoreductase | H+ + CO2 + Acetyl-CoA + 2 Reducedferredoxin ⇌ Pyruvate + CoA + 2 Oxidizedferredoxin | cytosol | 1.2.7.1, 1.2.7.2 | OCPOBL_25175 | -
PDH2 | 2 H+ + Pyruvate + FMN + CoA → CO2 + Acetyl-CoA + FMNH2 | cytosol | 1.2.7.1, 1.2.7.2 | OCPOBL_25175 | -
2-oxobutanoate:ferredoxin 2-oxidoreductase (CoA-propionylating) | CoA + 2-Oxobutyrate + 2 Oxidizedferredoxin → H+ + CO2 + Propionyl-CoA + 2 Reducedferredoxin | cytosol | 1.2.7.1, 1.2.7.2 | (OCPOBL_00450 or OCPOBL_19105 or OCPOBL_25175 or OCPOBL_28265) and (OCPOBL_00455 or OCPOBL_19100) and (OCPOBL_03960 or OCPOBL_11025 or OCPOBL_18810 or OCPOBL_26950) and OCPOBL_28275 | -
(S)-3-Hydroxyhexadecanoyl-CoA:NAD+ oxidoreductase | NAD + (S)-3-Hydroxyhexadecanoyl-CoA ⇌ H+ + NADH + 3-Oxopalmitoyl-CoA | cytosol | 1.1.1.35 | OCPOBL_18975 | -
(S)-3-Hydroxydodecanoyl-CoA:NAD+ oxidoreductase | NAD + (S)-3-Hydroxydodecanoyl-CoA ⇌ H+ + NADH + 3-Oxododecanoyl-CoA | cytosol | 1.1.1.35 | OCPOBL_18975 | -
(S)-Hydroxydecanoyl-CoA:NAD+ oxidoreductase | NAD + (S)-Hydroxydecanoyl-CoA ⇌ H+ + NADH + 3-Oxodecanoyl-CoA | cytosol | 1.1.1.35 | OCPOBL_18975 | -
(S)-Hydroxyoctanoyl-CoA:NAD+ oxidoreductase | NAD + (S)-Hydroxyoctanoyl-CoA ⇌ H+ + NADH + 3-Oxooctanoyl-CoA | cytosol | 1.1.1.35 | OCPOBL_18975 | -
3alpha,7alpha,24-trihydroxy-5beta-cholestanoyl-CoA:NAD+ oxidoreductase | NAD + 3alpha,7alpha,24-Trihydroxy-5beta-cholestanoyl-CoA ⇌ H+ + NADH + 3alpha,7alpha-Dihydroxy-5beta-24-oxocholestanoyl-CoA | cytosol | 1.1.1.35 | OCPOBL_18975 | -
3alpha,7alpha,12alpha,24-tetrahydroxy-5beta-cholestanoyl-CoA:NAD+ oxidoreductase | NAD + 3alpha,7alpha,12alpha,24-Tetrahydroxy-5beta-cholestanoyl-CoA ⇌ H+ + NADH + 3alpha,7alpha,12alpha-Trihydroxy-5beta-24-oxocholestanoyl-CoA | cytosol | 1.1.1.35 | OCPOBL_18975 | -
3alpha,7alpha,12alpha,24-tetrahydroxy-5beta-cholestanoyl-CoA:NAD+ oxidoreductase | NAD + (24R,25R)-3alpha,7alpha,12alpha,24-Tetrahydroxy-5beta-cholestan-26- oyl-CoA ⇌ H+ + NADH + 3alpha,7alpha,12alpha-Trihydroxy-5beta-24-oxocholestanoyl-CoA | cytosol | 1.1.1.35 | OCPOBL_18975 | -
(3S)-3-Hydroxyacyl-CoA:NAD+ oxidoreductase | NAD + (Hydroxymethylphenyl)succinyl-CoA ⇌ H+ + NADH + Benzoylsuccinyl-CoA | cytosol | 1.1.1.35 | OCPOBL_18975 | -
(S)-3-hydroxyacyl-CoA:NAD+ oxidoreductase | H+ + NADH + 3-Oxoadipyl-CoA → NAD + (3S)-3-Hydroxyadipyl-CoA | cytosol | 1.1.1.35 | OCPOBL_18975 | -
(3S)-3-Hydroxyacyl-CoA:NAD+ oxidoreductase | NAD + (S)-3-Hydroxyacyl-CoA ⇌ H+ + NADH + 3-Oxoacyl-CoA | cytosol | 1.1.1.35 | OCPOBL_18975 | -
(S)-3-Hydroxytetradecanoyl-CoA:NAD+ oxidoreductase | H+ + NADH + 3-Oxotetradecanoyl-CoA → NAD + (S)-3-Hydroxytetradecanoyl-CoA | cytosol | 1.1.1.35 | OCPOBL_18975 | -
rxn07680 | NAD + 3-Hydroxy-OPC8-CoA ⇌ H+ + NADH + 3-Oxo-OPC8-CoA | cytosol | 1.1.1.35 | OCPOBL_18975 | -
rxn07684 | NAD + 3-Hydroxy-OPC6-CoA ⇌ H+ + NADH + 3-Oxo-OPC6-CoA | cytosol | 1.1.1.35 | OCPOBL_18975 | -
rxn07688 | NAD + 3-Hydroxy-OPC4-CoA ⇌ H+ + NADH + 3-Oxo-OPC4-CoA | cytosol | 1.1.1.35 | OCPOBL_18975 | -
3-hydroxy-5-methylhex-4-enoyl-CoA:NAD+ oxidoreductase | NAD + 3-Hydroxy-5-methylhex-4-enoyl-CoA ⇌ H+ + NADH + 5-Methyl-3-oxo-4-hexenoyl-CoA | cytosol | 1.1.1.35 | OCPOBL_18975 | -
3-hydroxyacyl-CoA dehydrogenase (3-oxooctadecanoyl-CoA) | NAD + (S)-3-Hydroxyoctadecanoyl-CoA → H+ + NADH + 3-Oxostearoyl-CoA | cytosol | 1.1.1.35 | OCPOBL_18975 | -
3-Hydroxy-2-methylpropanoate:NAD+ oxidoreductase | NAD + (2R)-3-hydroxy-2-methylpropanoate ⇌ H+ + NADH + (2S)-2-methyl-3-oxopropanoate | cytosol | 1.1.1.35 | OCPOBL_06065 or OCPOBL_13295 or OCPOBL_18975 | -

Subsystem: pyruvate fermentation to butanoate